AGORA2 Aeromonas hydrophila 14: Histidine metabolism
Organism: Aeromonas hydrophila 14
18 reactions and 27 genes.

1. ATP phosphoribosyltransferase, EC 2.4.2.17
   ATP + 5-Phospho-alpha-D-ribose 1-diphosphate -> Diphosphate + 1-(5-Phosphoribosyl)-ATP  (cytosol)
   Genes: 1268074.3.2666_1.peg

2. phosphoribosyl-ATP pyrophosphatase, EC 3.6.1.31
   Water + 1-(5-Phosphoribosyl)-ATP -> proton + Diphosphate + 1-(5-Phosphoribosyl)-AMP  (cytosol)
   Genes: 1268074.3.2676_5_4.peg

3. phosphoribosyl-AMP cyclohydrolase, EC 3.5.4.19
   Water + 1-(5-Phosphoribosyl)-AMP -> 1-(5-Phosphoribosyl)-5-[(5-phosphoribosylamino)methylideneamino]imidazole-4-carboxamide  (cytosol)
   Genes: 1268074.3.2676_5_4.peg

4. 1-(5-phosphoribosyl)-5-[(5-phosphoribosylamino)methylideneamino)imidazole-4-carboxamide isomerase, EC 5.3.1.16
   1-(5-Phosphoribosyl)-5-[(5-phosphoribosylamino)methylideneamino]imidazole-4-carboxamide <-> 5-[(5-phospho-1-deoxyribulos-1-ylamino)methylideneamino]-1-(5-phosphoribosyl)imidazole-4-carboxamide  (cytosol)
   Genes: 1268074.3.2671_6.peg

5. Imidazole-glycerol-3-phosphate synthase, EC 2.4.2.-
   L-glutamine + 5-[(5-phospho-1-deoxyribulos-1-ylamino)methylideneamino]-1-(5-phosphoribosyl)imidazole-4-carboxamide -> 5-Amino-1-(5-Phospho-D-ribosyl)imidazole-4-carboxamide + D-erythro-1-(Imidazol-4-yl)glycerol 3-phosphate + L-glutamate + proton  (cytosol)
   Genes: 1268074.3.2670_7.peg

6. imidazoleglycerol-phosphate dehydratase, EC 4.2.1.19
   D-erythro-1-(Imidazol-4-yl)glycerol 3-phosphate -> Water + 3-(Imidazol-4-yl)-2-oxopropyl phosphate  (cytosol)
   Genes: 1268074.3.2669_11_8.peg

7. Histidinol-phosphate aminotransferase (EC 2.6.1.9)
   2-Oxoglutarate + L-Histidinol phosphate <-> L-glutamate + 3-(Imidazol-4-yl)-2-oxopropyl phosphate  (cytosol)
   Genes: 1268074.3.2668_9.peg

8. histidinol-phosphatase, EC 3.1.3.15
   Water + L-Histidinol phosphate -> L-Histidinol + hydrogenphosphate  (cytosol)
   Genes: 1268074.3.2669_11_8.peg

9. histidinol dehydrogenase, EC 1.1.1.23
   Water + L-Histidinol + 2 Nicotinamide adenine dinucleotide -> 3 proton + L-histidine + 2 Nicotinamide adenine dinucleotide - reduced  (cytosol)
   Genes: 1268074.3.2667_15.peg

10. Histidase, EC 4.3.1.3
   L-histidine -> Ammonium + Urocanate  (cytosol)
   Genes: IC34_RS14490 or WP_017764694.1 or WP_017766379.1

11. Urocanase, EC 4.2.1.49
   Water + Urocanate -> 4-Imidazolone-5-propanoate  (cytosol)
   Genes: IC34_RS14485 or WP_017764695.1

12. Imidazolonepropionase, EC 3.5.2.7
   4-Imidazolone-5-propanoate + Water -> N-Formimidoyl-L-glutamate + proton  (cytosol)
   Genes: IC34_RS14475 or WP_026139100.1

13. formimidoylglutamase, EC 3.5.3.8
   N-Formimidoyl-L-glutamate + Water + proton -> Formamide + L-glutamate  (cytosol)
   Genes: IC34_RS14480 or IC34_RS04545

14. Histidine Decarboxylase, EC 4.1.1.22, 4.1.1.28
   proton + L-histidine -> Carbon dioxide + Histamine  (cytosol)
   Genes: (WP_048018436.1 or IC34_RS03295) or (IC34_RS08630 or WP_017765241.1)

15. L-histidinol:NAD+ oxidoreductase
   L-Histidinol + Nicotinamide adenine dinucleotide <-> proton + L-Histidinal + Nicotinamide adenine dinucleotide - reduced  (cytosol)
   Genes: (WP_017764449.1 or IC34_RS13095) or (WP_017764449.1 or IC34_RS13095)

16. L-histidinal:NAD+ oxidoreductase
   Water + L-Histidinal + Nicotinamide adenine dinucleotide -> 2 proton + L-histidine + Nicotinamide adenine dinucleotide - reduced  (cytosol)
   Genes: (WP_017764449.1 or IC34_RS13095) or (IC34_RS13095 or WP_017764449.1)

17. Imidazole Acetaldeyde Dehydrogenase, EC 1.2.1.3
   Water + imidazole-4-acetaldehyde + Nicotinamide adenine dinucleotide -> 2 proton + imidazol-4-ylacetate + Nicotinamide adenine dinucleotide - reduced  (cytosol)
   Genes: IC34_RS00060 or IC34_RS06660 or IC34_RS11250 or WP_026139210.1

18. N-Formyl-L-aspartate amidohydrolase
   Water + N-Formyl-L-aspartate <-> L-aspartate + Formate  (cytosol)
   Genes: IC34_RS03175